One subsystem of Gut microbiome atlas model msp_0593, a genome-scale metabolic model of Bacteroidales bacterium CIM:MAG 858 (metagenomic species pangenome msp_0593): 6 reactions.
The model file names no subsystems; reactions are grouped by the subsystem or pathway that their identifiers have in BiGG, VMH, KEGG or MetaCyc, so a group may be only a fragment of its pathway.

reaction | equation | compartment | EC | gene rule | PMID
(S)-3-Hydroxydodecanoyl-CoA hydro-lyase | (S)-3-Hydroxydodecanoyl-CoA <=> H2O + (2E)-Dodecenoyl-CoA | cytosol | 4.2.1.17, 4.2.1.74 | - | -
(S)-3-Hydroxyhexadecanoyl-CoA hydro-lyase | (S)-3-Hydroxyhexadecanoyl-CoA <=> H2O + (2E)-Hexadecenoyl-CoA | cytosol | 4.2.1.17, 4.2.1.74 | - | -
(S)-3-Hydroxytetradecanoyl-CoA hydro-lyase | (S)-3-Hydroxytetradecanoyl-CoA <=> H2O + (2E)-Tetradecenoyl-CoA | cytosol | 4.2.1.17, 4.2.1.74 | - | -
(S)-Hydroxydecanoyl-CoA hydro-lyase | (S)-Hydroxydecanoyl-CoA <=> H2O + (2E)-Decenoyl-CoA | cytosol | 4.2.1.17, 4.2.1.74 | - | -
(S)-Hydroxyoctanoyl-CoA hydro-lyase | (S)-Hydroxyoctanoyl-CoA <=> H2O + (2E)-Octenoyl-CoA | cytosol | 4.2.1.17, 4.2.1.74 | - | -
(S)-Hydroxyhexanoyl-CoA hydro-lyase | (S)-Hydroxyhexanoyl-CoA <=> H2O + (2E)-Hexenoyl-CoA | cytosol | 4.2.1.17, 4.2.1.74 | - | -

Subsystem: Fatty acid elongation